Nocardioides sp. T5 (Dengtongchu/Genome-metabolic-model): Aromatic Compounds Degradation, B Ketoadipate pathway
Organism: Nocardioides sp. T5
12 reactions and 11 genes.
The model file names no subsystems; reactions are grouped by the subsystem or pathway that their identifiers have in BiGG, VMH, KEGG or MetaCyc, so a group may be only a fragment of its pathway.

- 4-Hydroxybenzoate + H+ + NADPH + O2 → 3,4-Dihydroxybenzoate + H2O + NADP+ in the cytosol. 4 hydroxybenzoate NADPHoxygen oxidoreductase  3 hydroxylating (EC 1.14.13.2, 1.14.13.33), encoded by XPB96233_1.
- 3,4-Dihydroxybenzoate + O2 → Cis,cis-Butadiene-1,2,4-tricarboxylate + 2 H+ in the cytosol. Protocatechuate 3 4 dioxygenase (EC 1.13.11.3), encoded by XPB96230_1 and XPB96231_1.
- Cis,cis-Butadiene-1,2,4-tricarboxylate + H+ → 4-Carboxymuconolactone in the cytosol. 3 carboxy cis cis muconate cycloisomerase (EC 5.5.1.2), encoded by XPB96229_1.
- 4-Carboxymuconolactone + H+ → 5-Oxo-4,5-dihydrofuran-2-acetate + CO2 in the cytosol. 4-CARBOXYMUCONOLACTONE-DECARBOXYLASE-RXN (EC 4.1.1.44), encoded by XPB96658_1.
- Mucolactone ⇌ 5-Oxo-4,5-dihydrofuran-2-acetate in the cytosol. Mucolactone isomerase (EC 5.3.3.4), encoded by XPB96152_1.
- 5-Oxo-4,5-dihydrofuran-2-acetate + H2O → 3-Oxoadipate + H+ in the cytosol. 3-oxoadipate enol-lactone hydrolase (EC 3.1.1.24), encoded by XPB96161_1.
- 3-Oxoadipate + Succinyl-CoA → 3-Oxoadipyl-CoA + Succinate in the cytosol. 3-oxoadipate CoA-transferase (EC 2.8.3.6), encoded by XPB96226_1 and XPB96227_1.
- Catechol + O2 → Cis,cis-Muconate + 2 H+ in the cytosol. Catechol 1,2-dioxygenase; (EC 1.13.11.1), encoded by XPB96153_1.
- Cis,cis-Muconate + H+ ⇌ Mucolactone in the cytosol. Muconate cycloisomerase (EC 5.5.1.1), encoded by XPB96154_1.
- 3-Dehydroshikimate → 3,4-Dihydroxybenzoate + H2O in the cytosol. Dehydroshikimate dehydratase (EC 4.2.1.118), no gene assigned.
- H2O + NAD+ + Vanillin → 2 H+ + NADH + Vanillate in the cytosol. VanillinNAD oxidoreductase (EC 1.2.1.67), no gene assigned.
- H+ + NADH + O2 + Vanillate → 3,4-Dihydroxybenzoate + Formaldehyde + H2O + NAD+ in the cytosol. Vanillateoxygen oxidoreductase  demethylating (EC 1.14.13.82), no gene assigned.